1431450.3 (emmamglass/PATHGENN): Sulfur metabolism
Organism: Helicobacter pylori PMSS1
3 reactions and 2 genes.
The model file names no subsystems; reactions are grouped by the subsystem or pathway that their identifiers have in BiGG, VMH, KEGG or MetaCyc, so a group may be only a fragment of its pathway.
Identifiers like baci:B1NLA3E_19170 are KEGG genes, often of other species, which seem to stand in for this genome's matching genes.

reaction | equation | compartment | EC | gene rule | PMID
dimethyl sulfide:menaquinone oxidoreductase | Methyl sulfide + mql7 + H2O <=> DMSO + Menaquinol | cytosol | 1.8.5.3 | baci:B1NLA3E_19170 | -
3'-Phospho-5'-Adenylyl Sulfate 3'-Phosphohydrolase | H2O + 3-phosphoadenylylsulfate => Phosphate + APS | cytosol | 3.1.3.7 | capn:CBG49_08815 | -
L-Homocysteine Hydrogen-Sulfide-Lyase (Deaminating; 2-Oxobutanoate-Forming) | H2O + Homocysteine => NH3 + H+ + 2-Oxobutyrate + H2S | cytosol | 4.4.1.2 | - | -